flavin biosynthesis I (bacteria and plants) in an organism or community that the file does not name
Subsystem of output_orthofinder_from_IAI1 (PaulineGHG/aucomana), a genome-scale metabolic model of an organism or community that the file does not name. It holds 7 reactions and 6 genes.

- D-ribulose 5-phosphate => H+ + formate + 1-deoxy-L-glycero-tetrulose 4-phosphate in the cytosol. 3,4-dihydroxy-2-butanone-4-phosphate synthase, encoded by EC042_3339.
- 3 H2O + GTP => 2 H+ + diphosphate + 2,5-diamino-6-(5-phospho-D-ribosylamino)pyrimidin-4(3H)-one + formate in the cytosol. GTP cyclohydrolase II, encoded by EC042_1402.
- H+ + H2O + 2,5-diamino-6-(5-phospho-D-ribosylamino)pyrimidin-4(3H)-one => 5-amino-6-(5-phospho-D-ribosylamino)uracil + ammonium in the cytosol. fused diaminohydroxyphosphoribosylaminopyrimidine deaminase; 5-amino-6-(5-phosphoribosylamino) uracil reductase, encoded by EC042_0449.
- 5-amino-6-(5-phospho-D-ribosylamino)uracil + NADPH + H+ => 5-amino-6-(5-phospho-D-ribitylamino)uracil + NADP+ in the cytosol. fused diaminohydroxyphosphoribosylaminopyrimidine deaminase; 5-amino-6-(5-phosphoribosylamino) uracil reductase, encoded by EC042_0449.
- H+ + 2 6,7-dimethyl-8-(1-D-ribityl)lumazine => 5-amino-6-(D-ribitylamino)uracil + riboflavin in the cytosol. riboflavin synthase, alpha subunit, encoded by (EC042_1831) or (EC042_0450).
- riboflavin + ATP => FMN + ADP + H+ in the cytosol. bifunctional riboflavin kinase and FAD synthetase, encoded by EC042_0027.
- FMN + H+ + ATP <=> FAD + diphosphate in the cytosol. bifunctional riboflavin kinase and FAD synthetase, encoded by EC042_0027.

Genes: EC042_3339, EC042_0027, EC042_1402, EC042_1831, EC042_0450, EC042_0449